AGORA2 Lactobacillus casei casei BL23: Purine catabolism
Organism: Lactobacillus casei casei BL23
9 reactions and 7 genes.
Reactions are grouped by the subsystem they have in other AGORA2 strains.

1. 5aizc decarboxylase, EC 4.1.1.21
   5-amino-1-(5-phospho-D-ribosyl)imidazole-4-carboxylate + H+ → 5-amino-1-(5-phospho-D-ribosyl)imidazole + CO2  (cytoplasm)
   Genes: 543734.4.peg.1201 or (543734.4.peg.1877 and 543734.4.peg.1878)
   MetaNetX MNXR81638

2. Adenosine Deaminase, EC 3.5.4.4
   Adenosine + H2O + H+ → Inosine + Ammonium  (cytoplasm)
   Genes: 543734.4.peg.2275
   Rhea 24411; KEGG R01560; MetaNetX MNXR95432

3. Purine-Nucleoside Phosphorylase (Inosine), EC 2.4.2.1, 2.4.2.15
   Inosine + phosphate ⇌ Hypoxanthine + alpha-D-Ribose 1-phosphate  (cytoplasm)
   Genes: 543734.4.peg.260
   Rhea 27649; KEGG R01863; MetaNetX MNXR103347

4. Purine-Nucleoside Phosphorylase (Deoxyinosine), EC 2.4.2.1, 2.4.2.4
   Deoxyinosine + phosphate ⇌ 2-Deoxy-D-ribose 1-phosphate + Hypoxanthine  (cytoplasm)
   Genes: 543734.4.peg.260
   Rhea 27753; KEGG R02748; MetaNetX MNXR103348

5. Purine-Nucleoside Phosphorylase (Deoxyadenosine), EC 2.4.2.1
   2-deoxyadenosine + phosphate ⇌ 2-Deoxy-D-ribose 1-phosphate + Adenine  (cytoplasm)
   Genes: 543734.4.peg.260
   Rhea 27745; KEGG R02557; MetaNetX MNXR103344

6. Purine-Nucleoside Phosphorylase (Deoxyguanosine), EC 2.4.2.1, 2.4.2.4
   Deoxyguanosine + phosphate ⇌ 2-Deoxy-D-ribose 1-phosphate + Guanine  (cytoplasm)
   Genes: 543734.4.peg.260
   Rhea 27741; KEGG R01969; MetaNetX MNXR103346

7. Purine-Nucleoside Phosphorylase (Guanosine), EC 2.4.2.1, 2.4.2.15
   Guanosine + phosphate ⇌ Guanine + alpha-D-Ribose 1-phosphate  (cytoplasm)
   Genes: 543734.4.peg.260
   Rhea 13236; KEGG R02147; MetaNetX MNXR103345

8. adenosine hydrolase, EC 3.2.2.8
   Adenosine + H2O → Adenine + D-ribose  (cytoplasm)
   Genes: 543734.4.peg.361
   MetaNetX MNXR68287

9. xanthine phosphoribosyltransferase, EC 2.4.2.22, 2.4.2.8
   5-Phospho-alpha-D-ribose 1-diphosphate + Xanthine → Diphosphate + Xanthosine 5-phosphate  (cytoplasm)
   Genes: 543734.4.1199.peg
   KEGG R02142; MetaNetX MNXR105243